One subsystem of GCA_003315195.1 (dienerlab/2026_strain_course), a genome-scale metabolic model of an organism or community that the file does not name: 3 reactions and 1 gene.

1. Urea:carbon-dioxide ligase (ADP-forming), EC 6.3.4.6
   ATP + H2CO3 + Urea → Phosphate + H+ + ADP + Allophanate  (cytosol)
   Genes: QNRV01000007_1_8

2. carbamate hydro-lyase, EC 3.5.1.110, 4.2.1.104
   2 H+ + Carbamate ⇌ NH3 + CO2  (cytosol)

3. Urea carboxylase, EC 6.3.4.6
   H2O + ATP + CO2 + Urea → Phosphate + 2 H+ + ADP + Allophanate  (cytosol)
   Genes: QNRV01000007_1_8

Subsystem: urea degradation I